380_genome (pavan-kumar-s/community_modelling): UDP-N-acetylmuramoyl-pentapeptide biosynthesis III (meso-diaminopimelate containing)
Organism: an organism or community that the file does not name
8 reactions and 6 genes.

1. Phosphoenolpyruvate:UDP-N-acetyl-D-glucosamine 1-carboxyvinyl-transferase (rxn00461_c0), EC 2.5.1.7
   Phosphoenolpyruvate + UDP-N-acetylglucosamine -> Phosphate + UDP-N-acetylglucosamine enolpyruvate  (cytosol)
   Genes: NODE_11_88509_89759

2. UDP-N-acetylmuramate:NADP+ oxidoreductase (rxn02284_c0), EC 1.3.1.98, 1.1.1.158
   H+ + NADH + UDP-N-acetylglucosamine enolpyruvate -> NAD + UDP-MurNAc  (cytosol)
   Genes: NODE_6_171326_172198

3. UDP-N-acetylmuramate:L-alanine ligase (ADP-forming) (rxn02286_c0), EC 6.3.2.8
   ATP + L-Alanine + UDP-MurNAc -> Phosphate + H+ + ADP + UDP-N-acetylmuramoyl-L-alanine  (cytosol)
   Genes: NODE_6_120027_118687

4. UDP-N-acetylmuramate:NADP+ oxidoreductase (rxn02285_c0), EC 1.3.1.98, 1.1.1.158
   H+ + NADPH + UDP-N-acetylglucosamine enolpyruvate -> NADP + UDP-MurNAc  (cytosol)
   Genes: NODE_6_171326_172198

5. D-AlanineD-Alanine ligase (ADP-forming) (rxn00851_c0), EC 6.3.2.4
   ATP + 2 D-Alanine -> Phosphate + H+ + ADP + Ala-Ala  (cytosol)
   Genes: NODE_1_565116_566138

6. UDP-N-acetylmuramoyl-L-alanyl-D-glutamyl-L-lysine:alanyl-D-alanine ligase (ADP-forming) (rxn03140_c0), EC 6.3.2.10
   ATP + Ala-Ala + UDP-N-acetylmuramoyl-L-alanyl-D-glutamyl-L-lysine -> Phosphate + H+ + ADP + UDP-N-acetylmuramoyl-L-alanyl-D-glutamyl-L-lysyl-D-alanyl-D-alanine  (cytosol)
   Genes: NODE_1_566184_567548

7. UDP-N-acetylmuramoyl-L-alanyl-D-glutamyl-meso-2,6-diaminoheptanedioate:D-alanyl-D-alanine ligase(ADP-forming) (rxn03164_c0), EC 6.3.2.10
   ATP + Ala-Ala + UDP-N-acetylmuramoyl-L-alanyl-D-gamma-glutamyl-meso-2-6-diaminopimelate -> Phosphate + H+ + ADP + UDP-N-acetylmuramoyl-L-alanyl-D-glutamyl-6-carboxy-L-lysyl-D-alanyl- D-alanine  (cytosol)
   Genes: NODE_1_566184_567548

8. UDP-N-acetylmuramoyl-L-alanyl-D-glutamate:(L)-meso-2,6-diaminoheptanedioate gamma-ligase (ADP-forming) (rxn02011_c0), EC 6.3.2.13
   ATP + meso-2,6-Diaminopimelate + UDP-N-acetylmuramoyl-L-alanyl-D-glutamate -> Phosphate + H+ + ADP + UDP-N-acetylmuramoyl-L-alanyl-D-gamma-glutamyl-meso-2-6-diaminopimelate  (cytosol)
   Genes: NODE_8_211983_210538